iPN730_U (itsamit/Lachancea-kluyveri): Purine metabolism
Organism: an organism or community that the file does not name
48 reactions and 35 genes.
The model file names no subsystems; reactions are grouped by the subsystem or pathway that their identifiers have in BiGG, VMH, KEGG or MetaCyc, so a group may be only a fragment of its pathway.

1. nucleoside diphosphatase GDP, EC 3.6.1.42, 3.6.1.5, 3.6.1.6
   GDP + H2O -> Phosphate + GMP + H plus  (cytosol)
   Genes: G_PCCGCIGL_04744 [PCCGCIGL_04744]

2. guanylate kinase GMPATP, EC 2.7.4.8
   GMP + ATP <-> ADP + GDP  (cytosol)
   Genes: G_PCCGCIGL_05837 [PCCGCIGL_05837]

3. ATP adenylyltransferase, EC 2.7.7.53
   ATP + ADP + H plus -> AppppA + Phosphate  (cytosol)
   Genes: G_PCCGCIGL_01616 [PCCGCIGL_01616]

4. Ap4A hydrolase reversible, EC 3.6.1.41
   AppppA + H2O <-> 2 ADP + 2 H plus  (cytosol)
   Genes: G_PCCGCIGL_06075 [PCCGCIGL_06075]

5. phosphoribosylglycinamide synthase, EC 6.3.4.13
   Glycine + 5_Phosphoribosylamine + ATP <-> Phosphate + GAR + ADP + H plus  (cytosol)
   Genes: G_PCCGCIGL_04529 [PCCGCIGL_04529]

6. phosphoribosylglycinamide formyltransferase irreversible, EC 2.1.2.2
   10_Formyltetrahydrofolate + GAR -> Tetrahydrofolate + N Formyl GAR + H plus  (cytosol)
   Genes: G_PCCGCIGL_05744 [PCCGCIGL_05744]

7. phosphoribosylformylglycinamidine synthase, EC 6.3.5.3
   L_Glutamine + ATP + H2O + N Formyl GAR -> L_Glutamate + Phosphate + 5_Phosphoribosylformylglycinamidine + ADP + H plus  (cytosol)
   Genes: G_PCCGCIGL_06965 [PCCGCIGL_06965]

8. phosphoribosylaminoimidazole synthase, EC 6.3.3.1
   5_Phosphoribosylformylglycinamidine + ATP -> Phosphate + AIR + ADP + 2 H plus  (cytosol)
   Genes: G_PCCGCIGL_04529 [PCCGCIGL_04529]

9. phosphoribosylaminoimidazole carboxylase, EC 4.1.1.21
   AIR + CO2 <-> 5 Phosphoribosyl 4 carboxy 5 aminoimidazole + H plus  (cytosol)
   Genes: G_PCCGCIGL_05669 [PCCGCIGL_05669]

10. phosphoribosylaminoimidazolesuccinocarboxamide synthase, EC 6.3.2.6
   5 Phosphoribosyl 4 carboxy 5 aminoimidazole + L_Aspartate + ATP <-> Phosphate + (2S)-2-[5-amino-1-(5-O-phosphonato-beta-D-ribosyl)imidazole-4-carboxamido]succinate + ADP + H plus  (cytosol)
   Genes: G_PCCGCIGL_02096 [PCCGCIGL_02096]

11. adenylosuccinate lyase, EC 4.3.2.2
   (2S)-2-[5-amino-1-(5-O-phosphonato-beta-D-ribosyl)imidazole-4-carboxamido]succinate <-> Fumarate + AICAR  (cytosol)
   Genes: G_PCCGCIGL_01041 [PCCGCIGL_01041]

12. phosphoribosylaminoimidazolecarboxamide formyltransferase, EC 2.1.2.3
   AICAR + 10_Formyltetrahydrofolate <-> FAICAR + Tetrahydrofolate  (cytosol)
   Genes: G_PCCGCIGL_03770 [PCCGCIGL_03770]

13. IMP cyclohydrolase, EC 2.1.2.3, 3.5.4.10
   IMP + H2O <-> FAICAR  (cytosol)
   Genes: G_PCCGCIGL_03770 [PCCGCIGL_03770]

14. adenylsuccinate lyase, EC 4.3.2.2
   Adenylosuccinate <-> Fumarate + AMP  (cytosol)
   Genes: G_PCCGCIGL_01041 [PCCGCIGL_01041]

15. ATP dAMP phosphotransferase, EC 2.7.4.11, 2.7.4.3
   dADP + ADP <-> dAMP + ATP + H plus  (cytosol)
   Genes: unknown gene

16. nucleoside diphosphatase GDP Golgi, EC 3.6.1.42, 3.6.1.5, 3.6.1.6
   GDP + H2O -> Phosphate + GMP + H plus  (Golgi_Apparatus)
   Genes: G_PCCGCIGL_03247 [PCCGCIGL_03247]

17. ribonucleoside diphosphate reductase GDP nuclear, EC 1.17.4.1
   trdrd + GDP -> dGDP + H2O + trdox  (nucleus)
   Genes: G_PCCGCIGL_06388 [PCCGCIGL_06388] or G_PCCGCIGL_04992 [PCCGCIGL_04992]

18. AMP nucleosidase, EC 3.2.2.4
   AMP + H2O -> Adenine + alpha-D-Ribose 5-phosphate  (cytosol)
   Genes: G_PCCGCIGL_02908 [PCCGCIGL_02908] or G_PCCGCIGL_05845 [PCCGCIGL_05845]

19. adenine phosphoribosyltransferase, EC 2.4.2.7, 2.4.2.8
   PRPP + Adenine -> PPi + AMP  (cytosol)
   Genes: G_PCCGCIGL_05809 [PCCGCIGL_05809]

20. adenylate cyclase, EC 4.6.1.1
   ATP -> cAMP + PPi  (cytosol)
   Genes: G_PCCGCIGL_06258 [PCCGCIGL_06258]

21. 3 5 cyclic nucleotide phosphodiesterase, EC 3.1.4.17, 3.1.4.53
   cAMP + H2O -> AMP + H plus  (cytosol)
   Genes: G_PCCGCIGL_04505 [PCCGCIGL_04505] or G_PCCGCIGL_03394 [PCCGCIGL_03394]

22. ribonucleoside triphosphate reductase ATP, EC 1.17.4.2
   trdrd + ATP -> dATP + H2O + trdox  (cytosol)
   Genes: G_PCCGCIGL_06388 [PCCGCIGL_06388]

23. nucleoside diphosphate kinase ATPdADP, EC 2.7.4.6
   dADP + ATP <-> dATP + ADP  (cytosol)
   Genes: G_PCCGCIGL_01456 [PCCGCIGL_01456]

24. adenylyl sulfate kinase, EC 2.7.1.25
   APS + ATP -> 3_phosphoadenylylsulfate + ADP + H plus  (cytosol)
   Genes: G_PCCGCIGL_00554 [PCCGCIGL_00554]

25. adenylate kinase, EC 2.7.4.3
   AMP + ATP <-> 2 ADP  (cytosol)
   Genes: G_PCCGCIGL_07464 [PCCGCIGL_07464]

26. adenosine hydrolase, EC 3.2.2.1, 3.2.2.7, 3.2.2.8
   Adenosine + H2O -> Adenine + D_Ribose  (cytosol)
   Genes: G_PCCGCIGL_05723 [PCCGCIGL_05723]

27. adenylate kinase mitochondrial, EC 2.7.4.3
   AMP + ATP <-> 2 ADP  (mitochondria)
   Genes: G_PCCGCIGL_07777 [PCCGCIGL_07777]

28. glutamine phosphoribosyldiphosphate amidotransferase, EC 2.4.2.14
   PRPP + L_Glutamine + H2O -> L_Glutamate + 5_Phosphoribosylamine + PPi  (cytosol)
   Genes: G_PCCGCIGL_06782 [PCCGCIGL_06782]

29. ribonucleoside diphosphate reductase nuclear, EC 1.17.4.1
   trdrd + ADP -> dADP + H2O + trdox  (nucleus)
   Genes: G_PCCGCIGL_06388 [PCCGCIGL_06388] or G_PCCGCIGL_04992 [PCCGCIGL_04992]

30. 3 5 cyclic nucleotide phosphodiesterase, EC 3.1.4.17, 3.1.4.35
   cGMP + H2O -> GMP + H plus  (cytosol)
   Genes: G_PCCGCIGL_03394 [PCCGCIGL_03394]

31. nucleoside diphosphatase ADP, EC 3.6.1.5
   ADP + H2O -> Phosphate + AMP + H plus  (cytosol)
   Genes: G_PCCGCIGL_04744 [PCCGCIGL_04744]

32. nucleoside diphosphate kinase ATPIDP, EC 2.7.4.6
   IDP + ATP <-> ITP + ADP  (cytosol)
   Genes: G_PCCGCIGL_01456 [PCCGCIGL_01456]

33. ribonucleoside triphosphate reductase GTP, EC 1.17.4.2
   GTP + trdrd -> dGTP + H2O + trdox  (cytosol)
   Genes: G_PCCGCIGL_06388 [PCCGCIGL_06388]

34. nucleoside diphosphate kinase ATPdGDP, EC 2.7.4.6
   dGDP + ATP <-> dGTP + ADP  (cytosol)
   Genes: G_PCCGCIGL_01456 [PCCGCIGL_01456]

35. ribonucleoside diphosphate reductase ADP, EC 1.17.4.1
   trdrd + ADP -> dADP + H2O + trdox  (cytosol)
   Genes: G_PCCGCIGL_06388 [PCCGCIGL_06388] or G_PCCGCIGL_06298 [PCCGCIGL_06298] or G_PCCGCIGL_04992 [PCCGCIGL_04992]

36. ribonucleoside diphosphate reductase GDP, EC 1.17.4.1
   trdrd + GDP -> dGDP + H2O + trdox  (cytosol)
   Genes: G_PCCGCIGL_06388 [PCCGCIGL_06388] or G_PCCGCIGL_06298 [PCCGCIGL_06298] or G_PCCGCIGL_04992 [PCCGCIGL_04992]

37. deoxyguanylate kinase dGMPATP, EC 2.7.4.12, 2.7.4.8
   dGMP + ATP <-> dGDP + ADP  (cytosol)
   Genes: G_PCCGCIGL_05837 [PCCGCIGL_05837]

38. xanthine phosphoribosyltransferase, EC 2.4.2.22, 2.4.2.8
   PRPP + XAN -> PPi + XMP  (cytosol)
   Genes: G_PCCGCIGL_06609 [PCCGCIGL_06609]

39. GMP synthase, EC 6.3.5.2
   L_Glutamine + XMP + ATP + H2O -> L_Glutamate + GMP + PPi + AMP + 2 H plus  (cytosol)
   Genes: G_PCCGCIGL_07012 [PCCGCIGL_07012]

40. adenosine kinase, EC 2.7.1.20, 2.7.1.74
   Adenosine + ATP -> AMP + ADP + H plus  (cytosol)
   Genes: G_PCCGCIGL_05366 [PCCGCIGL_05366]

41. Allantoate amidinohydrolase reversible, EC 3.5.3.4
   Allantoate + H2O <-> Ureidoglycolate + Urea  (cytosol)
   Genes: G_PCCGCIGL_06594 [PCCGCIGL_06594]

42. hypoxanthine phosphoribosyltransferase Hypoxanthine, EC 2.4.2.8
   PRPP + HYXN -> PPi + IMP  (cytosol)
   Genes: G_PCCGCIGL_05721 [PCCGCIGL_05721]

43. IMP dehydrogenase, EC 1.1.1.205
   NAD + IMP + H2O -> NADH + XMP + H plus  (cytosol)
   Genes: G_PCCGCIGL_06531 [PCCGCIGL_06531]

44. 5 nucleotidase IMP, EC 3.1.3.5, 3.1.3.99
   IMP + H2O -> Phosphate + Inosine  (cytosol)
   Genes: G_PCCGCIGL_05735 [PCCGCIGL_05735]

45. adenylosuccinate synthase, EC 6.3.4.4
   GTP + L_Aspartate + IMP -> Adenylosuccinate + Phosphate + GDP + 2 H plus  (cytosol)
   Genes: G_PCCGCIGL_04366 [PCCGCIGL_04366]

46. nucleoside diphosphate kinase ATPGDP, EC 2.7.4.6
   ATP + GDP <-> GTP + ADP  (cytosol)
   Genes: G_PCCGCIGL_01456 [PCCGCIGL_01456]

47. gnnuc, EC 3.2.2.1, 3.2.2.8
   Guanosine + H2O -> Guanine + D_Ribose  (cytosol)
   Genes: G_PCCGCIGL_05723 [PCCGCIGL_05723]

48. guanine phosphoribosyltransferase, EC 2.4.2.22, 2.4.2.7, 2.4.2.8
   Guanine + PRPP -> GMP + PPi  (cytosol)
   Genes: G_PCCGCIGL_05721 [PCCGCIGL_05721]